Lactobacillus sanfranciscensis DSM 20451 (Tjmoutinho/Lactobacillus): Purine metabolism
Organism: Fructilactobacillus sanfranciscensis
41 reactions and 35 genes.
The model file names no subsystems; reactions are grouped by the subsystem or pathway that their identifiers have in BiGG, VMH, KEGG or MetaCyc, so a group may be only a fragment of its pathway.

- H2O + ATP → ADP + Phosphate + H+ in the cytosol. ATP phosphohydrolase (protein-secreting) (EC 3.6.1.15, 3.6.1.3, 3.6.1.5), encoded by 1423800_._3_._peg_._1270 or 1423800_._3_._peg_._794.
- H2O + Guanosine 3',5'-bis(diphosphate) → PPi + GDP in the cytosol. guanosine-3',5'-bis(diphosphate) 3'-diphosphohydrolase (EC 3.1.7.2), encoded by 1423800_._3_._peg_._934.
- ATP + AMP + H+ ⇌ 2 ADP in the cytosol. ATP:AMP phosphotransferase (EC 2.7.4.3), encoded by 1423800_._3_._peg_._1196.
- ATP + Deoxyguanosine ⇌ ADP + H+ + dGMP in the cytosol. ATP:deoxyguanosine 5'-phosphotransferase (EC 2.7.1.113), encoded by ((1423800_._3_._peg_._1133 or 1423800_._3_._peg_._300) and (1423800_._3_._peg_._1133 or 1423800_._3_._peg_._300)) or (1423800_._3_._peg_._1133 or 1423800_._3_._peg_._300).
- ATP + H+ + dGMP ⇌ ADP + dGDP in the cytosol. ATP:(d)GMP phosphotransferase (EC 2.7.4.12, 2.7.4.8), encoded by 1423800_._3_._peg_._481 or 1423800_._3_._peg_._481.
- H2O + Adenosine ⇌ D-Ribose + Adenine in the cytosol. Adenosine ribohydrolase (EC 3.2.2.1, 3.2.2.7, 3.2.2.8), encoded by 1423800_._3_._peg_._853.
- H2O + Xanthosine ⇌ D-Ribose + XAN in the cytosol. Xanthosine ribohydrolase (EC 3.2.2.1, 3.2.2.8), encoded by 1423800_._3_._peg_._853.
- H2O + Inosine ⇌ D-Ribose + HYXN in the cytosol. Inosine ribohydrolase (EC 3.2.2.1, 3.2.2.2, 3.2.2.8), encoded by 1423800_._3_._peg_._853.
- H2O + Guanosine ⇌ D-Ribose + Guanine in the cytosol. Guanosine ribohydrolase (EC 3.2.2.1, 3.2.2.8), encoded by 1423800_._3_._peg_._853.
- PRPP + Guanine → PPi + H+ + GMP in the cytosol. GMP:diphosphate 5-phospho-alpha-D-ribosyltransferase (EC 2.4.2.22, 2.4.2.7, 2.4.2.8), encoded by 1423800_._3_._peg_._1230.
- NADPH + 2 H+ + GMP → NADP + NH3 + IMP in the cytosol. inosine-5'-phosphate:NADP+ oxidoreductase (aminating) (EC 1.6.6.8, 1.7.1.7), encoded by 1423800_._3_._peg_._205.
- GTP + L-Aspartate + IMP → Phosphate + GDP + 2 H+ + Adenylosuccinate in the cytosol. IMP:L-aspartate ligase (GDP-forming) (EC 6.3.4.4), encoded by 1423800_._3_._peg_._427.
- Adenylosuccinate ⇌ AMP + Fumarate in the cytosol. N6-(1,2-dicarboxyethyl)AMP AMP-lyase (fumarate-forming) (EC 4.3.2.2), encoded by 1423800_._3_._peg_._575 or 1423800_._3_._peg_._575.
- SAICAR ⇌ H+ + Fumarate + AICAR in the cytosol. 1-(5'-Phosphoribosyl)-5-amino-4-(N-succinocarboxamide)-imidazole AMP-lyase (EC 4.3.2.2), encoded by 1423800_._3_._peg_._575 or 1423800_._3_._peg_._575.
- 10-Formyltetrahydrofolate + AICAR ⇌ Tetrahydrofolate + FAICAR in the cytosol. 10-Formyltetrahydrofolate:5'-phosphoribosyl-5-amino-4-imidazolecarboxamide formyltransferase (EC 2.1.2.3), encoded by 1423800_._3_._peg_._578 and 1423800_._3_._peg_._578.
- 10-Formyltetrahydrofolate + GAR ⇌ H+ + Tetrahydrofolate + N-Formyl-GAR in the cytosol. 10-Formyltetrahydrofolate:5'-phosphoribosylglycinamide formyltransferase (EC 2.1.2.2), encoded by 1423800_._3_._peg_._579 or 1423800_._3_._peg_._579.
- H2O + ATP + L-Glutamine + N-Formyl-GAR → ADP + Phosphate + L-Glutamate + H+ + 5'-Phosphoribosylformylglycinamidine in the cytosol. 5'-Phosphoribosylformylglycinamide:L-glutamine amido-ligase (ADP-forming) (EC 6.3.5.3), encoded by 1423800_._3_._peg_._582 and 1423800_._3_._peg_._583 and 1423800_._3_._peg_._584.
- ATP + 5'-Phosphoribosylformylglycinamidine ⇌ ADP + Phosphate + H+ + AIR in the cytosol. 2-(Formamido)-N1-(5-phosphoribosyl)acetamidine cyclo-ligase (ADP-forming) (EC 6.3.3.1), encoded by 1423800_._3_._peg_._580 or 1423800_._3_._peg_._580.
- H2O + IMP ⇌ FAICAR in the cytosol. IMP 1,2-hydrolase (decyclizing) (EC 2.1.2.3, 3.5.4.10), encoded by 1423800_._3_._peg_._578 and 1423800_._3_._peg_._578.
- H2O + NAD + IMP ⇌ NADH + H+ + XMP in the cytosol. IMP:NAD+ oxidoreductase (EC 1.1.1.205), encoded by 1423800_._3_._peg_._869.
- ATP + H+ + GMP ⇌ ADP + GDP in the cytosol. ATP:GMP phosphotransferase (EC 2.7.4.8), encoded by 1423800_._3_._peg_._481 or 1423800_._3_._peg_._481.
- H2O + H+ + Guanine → NH3 + XAN in the cytosol. Guanine aminohydrolase (EC 3.5.4.3), encoded by 1423800_._3_._peg_._231 or 1423800_._3_._peg_._781.
- PRPP + XAN → PPi + H+ + XMP in the cytosol. XMP:pyrophosphate phosphoribosyltransferase (EC 2.4.2.22, 2.4.2.8), encoded by 1423800_._3_._peg_._1230 or 1423800_._3_._peg_._1169.
- PRPP + HYXN → PPi + H+ + IMP in the cytosol. IMP:diphosphate phospho-D-ribosyltransferase (EC 2.4.2.8), encoded by 1423800_._3_._peg_._1230.
- PRPP + Adenine → PPi + AMP + H+ in the cytosol. AMP:diphosphate phospho-D-ribosyltransferase (EC 2.4.2.7, 2.4.2.8), encoded by 1423800_._3_._peg_._85.
- H2O + L-Glutamine + PRPP → PPi + L-Glutamate + H+ + 5-Phosphoribosylamine in the cytosol. 5-phosphoribosylamine:diphosphate phospho-alpha-D-ribosyltransferase (glutamate-amidating) (EC 2.4.2.14), encoded by 1423800_._3_._peg_._581.
- ATP + Glycine + 5-Phosphoribosylamine → ADP + Phosphate + H+ + GAR in the cytosol. 5-Phospho-D-ribosylamine:glycine ligase (ADP-forming) (EC 6.3.4.13), encoded by 1423800_._3_._peg_._577.
- ATP + L-Aspartate + 5'-Phosphoribosyl-4-carboxy-5-aminoimidazole → ADP + Phosphate + H+ + SAICAR in the cytosol. 1-(5-Phosphoribosyl)-5-amino-4-carboxyimidazole:L-aspartate ligase (ADP-forming) (EC 6.3.2.6), encoded by 1423800_._3_._peg_._585 or 1423800_._3_._peg_._580.
- H2O + ADPribose → AMP + 2 H+ + ribose-5-phosphate in the cytosol. ADPribose ribophosphohydrolase (EC 3.6.1.-, 3.6.1.13, 3.6.1.21), encoded by 1423800_._3_._peg_._132.
- ATP + Deoxyadenosine ⇌ ADP + H+ + dAMP in the cytosol. ATP:deoxyadenosine 5'-phosphotransferase (EC 2.7.1.76), encoded by (1423800_._3_._peg_._1133 or 1423800_._3_._peg_._300) and (1423800_._3_._peg_._1133 or 1423800_._3_._peg_._300).
- ATP + H+ + dAMP ⇌ ADP + dADP in the cytosol. ATP:dAMP phosphotransferase (EC 2.7.4.11, 2.7.4.3), encoded by 1423800_._3_._peg_._1196.
- ADP + trdrd → H2O + dADP + trdox in the cytosol. 2'-Deoxyadenosine 5'-diphosphate:oxidized-thioredoxin 2'-oxidoreductase (EC 1.17.4.1), encoded by 1423800_._3_._peg_._170 and 1423800_._3_._peg_._171 and 1423800_._3_._peg_._398.
- ATP + GTP ⇌ AMP + 2 H+ + Guanosine 5'-triphosphate,3'-diphosphate in the cytosol. ATP:GTP 3'-diphosphotransferase (EC 2.7.6.5), encoded by 1423800_._3_._peg_._934 or 1423800_._3_._peg_._156.
- H2O + 2',3'-Cyclic AMP → H+ + 3'-AMP in the cytosol. 2',3'-Cyclic AMP 3'-nucleotidohydrolase (EC 3.1.4.16), encoded by 1423800_._3_._peg_._626 or 1423800_._3_._peg_._673.
- H2O + 2',3'-Cyclic GMP → H+ + Gp in the cytosol. 2',3'-Cyclic GMP 3'-nucleotidohydrolase (EC 3.1.4.16), encoded by 1423800_._3_._peg_._626 or 1423800_._3_._peg_._673.
- ATP + Adenosine ⇌ ADP + AMP + H+ in the cytosol. ATP:adenosine 5'-phosphotransferase (EC 2.7.1.20, 2.7.1.74), encoded by 1423800_._3_._peg_._530.
- GDP + trdrd → H2O + dGDP + trdox in the cytosol. 2'-Deoxyguanosine 5'-diphosphate:oxidized-thioredoxin 2'-oxidoreductase (EC 1.17.4.1), encoded by 1423800_._3_._peg_._170 and 1423800_._3_._peg_._171 and 1423800_._3_._peg_._398.
- H2O + 5-Hydroxyisourate → H+ + 5-Hydroxy-2-oxo-4-ureido-2,5-dihydro-1H-imidazole-5-carboxylate in the cytosol. 5-Hydroxyisourate amidohydrolase (EC 3.5.2.17), encoded by 1423800_._3_._peg_._556.
- 5-Hydroxy-2-oxo-4-ureido-2,5-dihydro-1H-imidazole-5-carboxylate → CO2 + (R)-Allantoin in the cytosol. rxn04457, no gene assigned.
- H2O + H+ + Deoxyadenosine → NH3 + Deoxyinosine in the cytosol. Deoxyadenosine aminohydrolase (EC 3.5.4.4), encoded by 1423800_._3_._peg_._781.
- H2O + H+ + Adenosine → NH3 + Inosine in the cytosol. Adenosine aminohydrolase (EC 3.5.4.4), encoded by 1423800_._3_._peg_._781.

Genes: 1423800_._3_._peg_._1230, 1423800_._3_._peg_._1270, 1423800_._3_._peg_._794, 1423800_._3_._peg_._575, 1423800_._3_._peg_._934, 1423800_._3_._peg_._205, 1423800_._3_._peg_._1196, 1423800_._3_._peg_._1133, 1423800_._3_._peg_._300, 1423800_._3_._peg_._853, 1423800_._3_._peg_._85, 1423800_._3_._peg_._581, 1423800_._3_._peg_._427, 1423800_._3_._peg_._481, 1423800_._3_._peg_._585, 1423800_._3_._peg_._580, 1423800_._3_._peg_._1169, 1423800_._3_._peg_._578, 1423800_._3_._peg_._132, 1423800_._3_._peg_._577, 1423800_._3_._peg_._170, 1423800_._3_._peg_._171, 1423800_._3_._peg_._398, 1423800_._3_._peg_._156, 1423800_._3_._peg_._626, 1423800_._3_._peg_._673, 1423800_._3_._peg_._869, 1423800_._3_._peg_._582, 1423800_._3_._peg_._583, 1423800_._3_._peg_._584, 1423800_._3_._peg_._530, 1423800_._3_._peg_._556, 1423800_._3_._peg_._231, 1423800_._3_._peg_._781, 1423800_._3_._peg_._579